# Cardiolipin Biosynthesis CL(12:0/12:0/i-16:0/25:0) (SMP0189367)

Organism: Homo sapiens
Category: Metabolite Pathway / Metabolic

## Description
Cardiolipin (CL) is an important component of the inner mitochondrial membrane where it constitutes about 20% of the total lipid composition. It is essential for the optimal function of numerous enzymes that are involved in mitochondrial energy metabolism (Wikipedia). Cardiolipin biosynthesis occurs mainly in the mitochondria, but there also exists an alternative synthesis route for CDP-diacylglycerol that takes place in the endoplasmic reticulum. This second route may supplement this pathway. All membrane-localized enzymes are coloured dark green in the image. First, dihydroxyacetone phosphate (or glycerone phosphate) from glycolysis is used by the cytosolic enzyme glycerol-3-phosphate dehydrogenase [NAD(+)] to synthesize sn-glycerol 3-phosphate. Second, the mitochondrial outer membrane enzyme glycerol-3-phosphate acyltransferase esterifies an acyl-group to the sn-1 position of sn-glycerol 3-phosphate to form 1-acyl-sn-glycerol 3-phosphate (lysophosphatidic acid or LPA). Third, the enzyme 1-acyl-sn-glycerol-3-phosphate acyltransferase converts LPA into phosphatidic acid (PA or 1,2-diacyl-sn-glycerol 3-phosphate) by esterifying an acyl-group to the sn-2 position of the glycerol backbone. PA is then transferred to the inner mitochondrial membrane to continue cardiolipin synthesis. Fourth, magnesium-dependent phosphatidate cytidylyltransferase catalyzes the conversion of PA into CDP-diacylglycerol. Fifth, CDP-diacylglycerol--glycerol-3-phosphate 3-phosphatidyltransferase synthesizes phosphatidylglycerophosphate (PGP). Sixth, phosphatidylglycerophosphatase and protein-tyrosine phosphatase dephosphorylates PGP to form phosphatidylglycerol (PG). Last, cardiolipin synthase catalyzes the synthesis of cardiolipin by transferring a phosphatidyl group from a second CDP-diacylglycerol to PG. It requires a divalent metal cation cofactor.

## References
PMID 16678169, PMID 21173190, PMID 22409430, PMID 16460752, PMID 24549054, PMID 7772607, PMID 14702039, PMID 17974005